Carbon fixation pathways in prokaryotes - Nocardioides sp. L-11A
KEGG pathway nocd00720
Organism: Nocardioides sp. L-11A (Prokaryotes > Bacteria > Actinomycetota > Nocardioides)
Projected from a reference pathway through KEGG orthologs, so not all of it need apply to this organism.
Class: Metabolism > Energy metabolism

[Reductive citrate cycle (Arnon-Buchanan cycle) (module M00173, partly present)]
1. Acetyl-CoA => Pyruvate. 2 Reduced ferredoxin + Acetyl-CoA + CO2 + 2 H+ <=> 2 Oxidized ferredoxin + Pyruvate + CoA (R01196, EC 1.2.7.11). Catalysed by 2-oxoglutarate/2-oxoacid ferredoxin oxidoreductase subunit alpha: QJ852_04815, QJ852_23610; 2-oxoglutarate/2-oxoacid ferredoxin oxidoreductase subunit beta: QJ852_04810, QJ852_23615.
2. Pyruvate => Phosphoenolpyruvate. ATP + Pyruvate + H2O <=> AMP + Phosphoenolpyruvate + Orthophosphate (R00199, EC 2.7.9.2). Catalysed by pyruvate, water dikinase: ppsA (QJ852_18205). Alternatively: ATP + Pyruvate + Orthophosphate <=> AMP + Phosphoenolpyruvate + Diphosphate (R00206, EC 2.7.9.1). Catalysed by pyruvate, orthophosphate dikinase: ppdK (QJ852_18255).
3. Phosphoenolpyruvate => Oxaloacetate. Reaction R00345. No gene is listed for this step.
Alternative to steps 2-3: Pyruvate => Oxaloacetate. ATP + Pyruvate + HCO3- <=> ADP + Orthophosphate + Oxaloacetate (R00344, EC 6.4.1.1). Catalysed by pyruvate carboxylase: QJ852_11510.
4. Oxaloacetate => (S)-Malate. (S)-Malate + NAD+ <=> Oxaloacetate + NADH + H+ (R00342, EC 1.1.1.37). Catalysed by malate dehydrogenase: QJ852_20375.
5. (S)-Malate <=> Fumarate. (S)-Malate <=> Fumarate + H2O (R01082, EC 4.2.1.2). Catalysed by fumarate hydratase, class I: QJ852_21080; fumarate hydratase, class II: QJ852_21105.
6. Fumarate <=> Succinate. Quinone + Succinate <=> Hydroquinone + Fumarate (R02164, EC 1.3.5.1). Catalysed by succinate dehydrogenase flavoprotein subunit: QJ852_20265; succinate dehydrogenase iron-sulfur subunit: QJ852_20270.
7. Succinate => Succinyl-CoA. ATP + Succinate + CoA <=> ADP + Orthophosphate + Succinyl-CoA (R00405, EC 6.2.1.5). Catalysed by succinyl-CoA synthetase alpha subunit: sucD (QJ852_20430); succinyl-CoA synthetase beta subunit: sucC (QJ852_20435).
8. Succinyl-CoA => 2-Oxoglutarate. 2 Reduced ferredoxin + Succinyl-CoA + CO2 + 2 H+ <=> 2 Oxidized ferredoxin + 2-Oxoglutarate + CoA (R01197, EC 1.2.7.11, 1.2.7.3). Catalysed by 2-oxoglutarate/2-oxoacid ferredoxin oxidoreductase subunit alpha: QJ852_04815, QJ852_23610; 2-oxoglutarate/2-oxoacid ferredoxin oxidoreductase subunit beta: QJ852_04810, QJ852_23615.
9. 2-Oxoglutarate => Isocitrate. Isocitrate + NADP+ <=> 2-Oxoglutarate + CO2 + NADPH + H+ (R00267, EC 1.1.1.42). Catalysed by isocitrate dehydrogenase: QJ852_20345.
10. Isocitrate => cis-Aconitate. Isocitrate <=> cis-Aconitate + H2O (R01900, EC 4.2.1.3). Catalysed by aconitate hydratase A / 2-methylisocitrate dehydratase: QJ852_15425.
11. cis-Aconitate => Citrate. Citrate <=> cis-Aconitate + H2O (R01325, EC 4.2.1.3). Catalysed by aconitate hydratase A / 2-methylisocitrate dehydratase: QJ852_15425.
12. Citrate => (3S)-Citryl-CoA. Reaction R01322. No gene is listed for this step.
13. (3S)-Citryl-CoA => Oxaloacetate + Acetyl-CoA. Reaction R00354. No gene is listed for this step.

[Further reactions]
Acetyl-CoA => Malonyl-CoA. ATP + Acetyl-CoA + HCO3- <=> ADP + Orthophosphate + Malonyl-CoA (R00742, EC 6.4.1.2). Catalysed by acetyl-CoA carboxylase, biotin carboxylase subunit: QJ852_12130.
(S)-Methylmalonyl-CoA => (R)-Methylmalonyl-CoA. (R)-Methylmalonyl-CoA <=> (S)-Methylmalonyl-CoA (R02765, EC 5.1.99.1). Catalysed by methylmalonyl-CoA/ethylmalonyl-CoA epimerase: QJ852_01985, QJ852_03450, mce (QJ852_16830), QJ852_21965, QJ852_21985.
(R)-Methylmalonyl-CoA <=> Succinyl-CoA (R00833, EC 5.4.99.2). Catalysed by methylmalonyl-CoA mutase: scpA (QJ852_20205), QJ852_20210; methylmalonyl-CoA mutase, N-terminal domain: QJ852_03520; methylmalonyl-CoA mutase, C-terminal domain: QJ852_03515.
L-Malyl-CoA <=> Acetyl-CoA + Glyoxylate (R00473, EC 4.1.3.24). Catalysed by malyl-CoA/(S)-citramalyl-CoA lyase: QJ852_03600.
Propanoyl-CoA => L-erythro-3-Methylmalyl-CoA. Propanoyl-CoA + Glyoxylate <=> L-erythro-3-Methylmalyl-CoA (R00934, EC 4.1.3.24). Catalysed by malyl-CoA/(S)-citramalyl-CoA lyase: QJ852_03600.
L-erythro-3-Methylmalyl-CoA => 2-Methylfumaryl-CoA. L-erythro-3-Methylmalyl-CoA <=> 2-Methylfumaryl-CoA + H2O (R05076, EC 4.2.1.148). Catalysed by 2-methylfumaryl-CoA hydratase: QJ852_19085.
(3S)-Citramalyl-CoA <=> Acetyl-CoA + Pyruvate (R00237, EC 4.1.3.25). Catalysed by malyl-CoA/(S)-citramalyl-CoA lyase: QJ852_03600.
Acetoacetyl-CoA => Acetyl-CoA. 2 Acetyl-CoA <=> CoA + Acetoacetyl-CoA (R00238, EC 2.3.1.9). Catalysed by acetyl-CoA C-acetyltransferase: QJ852_00800, QJ852_02000, QJ852_11680, QJ852_13160, QJ852_15355, QJ852_16825, QJ852_19340, QJ852_21835, QJ852_24660, QJ852_24920.
10-Formyltetrahydrofolate => 5,10-Methenyltetrahydrofolate. 5,10-Methenyltetrahydrofolate + H2O <=> 10-Formyltetrahydrofolate + H+ (R01655, EC 3.5.4.9). Catalysed by methylenetetrahydrofolate dehydrogenase (NADP+) / methenyltetrahydrofolate cyclohydrolase: QJ852_20385, QJ852_21735.
5,10-Methenyltetrahydrofolate => 5,10-Methylenetetrahydrofolate. 5,10-Methylenetetrahydrofolate + NADP+ <=> 5,10-Methenyltetrahydrofolate + NADPH (R01220, EC 1.5.1.5). Catalysed by methylenetetrahydrofolate dehydrogenase (NADP+) / methenyltetrahydrofolate cyclohydrolase: QJ852_20385, QJ852_21735.
5,10-Methylenetetrahydrofolate => 5-Methyltetrahydrofolate. 5-Methyltetrahydrofolate + NAD+ <=> 5,10-Methylenetetrahydrofolate + NADH + H+ (R07168, EC 1.5.1.54). Catalysed by methylenetetrahydrofolate reductase (NADH): metF (QJ852_16130).
Acetate => Acetyl-CoA. ATP + Acetate + CoA <=> AMP + Diphosphate + Acetyl-CoA (R00235, EC 6.2.1.1). Catalysed by acetyl-CoA synthetase: acs (QJ852_01285), QJ852_03010, acs (QJ852_22045).
